One subsystem of TBepimetabat3475Balanced (celawson87/reverseEcology), a genome-scale metabolic model of an organism or community that the file does not name: 5 reactions and 3 genes.

reaction | equation | compartment | EC | gene rule | PMID
citrate hydro-lyase | Citrate <=> Isocitrate | cytoplasm | 4.2.1.3 | unknown genes and kb|g.236063.CDS.573 | -
Isocitrate:NADP+ oxidoreductase (decarboxylating) | NADP + Isocitrate <=> H+ + Oxalosuccinate + NADPH | cytoplasm | 1.1.1.42 | kb|g.236063.CDS.170 | -
Oxalosuccinate:NADP+ oxidoreductase (decarboxylating) | H+ + Oxalosuccinate => CO2 + 2-Oxoglutarate | cytoplasm | 1.1.1.42 | kb|g.236063.CDS.170 | -
(S)-Malate hydro-lyase | L-Malate <=> H2O + Fumarate | cytoplasm | 4.2.1.2 | kb|g.236063.CDS.48 | -
citrate hydro-lyase | Citrate <=> H2O + cis-Aconitate | cytoplasm | 4.2.1.3, 4.2.1.4 | unknown gene and kb|g.236063.CDS.573 | -

Subsystem: TCA Cycle